Fructose and mannose metabolism in Halanaerobium sp. (strain sapolanicus)
Subsystem of Path2Models BMID000000141794, a genome-scale metabolic model of Halanaerobium sp. (strain sapolanicus). It holds 19 reactions and 38 genes.
The model assigns no subsystems; reactions are grouped by the KEGG pathway of their KEGG reaction, so a group may be only a fragment of its pathway. Arrows are two-way because the pipeline did not curate directions.

reaction | equation | compartment | EC | gene rule | PMID
D-fructose-1,6-bisphosphate D-glyceraldehyde-3-phosphate-lyase (glycerone-phosphate-forming) | D-fructofuranose 1,6-bisphosphate(4-) <=> D-glyceraldehyde 3-phosphate + glycerone phosphate | intracellular | 4.1.2.13 | Halsa_0314 or Halsa_0384 or MetaCyc_GHYV_316_MONOMER or MetaCyc_GHYV_320_MONOMER | -
D-glyceraldehyde-3-phosphate aldose-ketose-isomerase | glycerone phosphate <=> D-glyceraldehyde 3-phosphate | intracellular | 5.3.1.1 | Halsa_0844 or MetaCyc_GHYV_848_MONOMER | -
D-Fructose 1-phosphate D-glyceraldehyde-3-phosphate-lyase | D-glyceraldehyde + glycerone phosphate <=> D-fructofuranose 1-phosphate(2-) | intracellular | 4.1.2.13 | Halsa_0314 or Halsa_0384 | -
Protein-N(pai)-phosphohistidine:sugar N(pai)-phosphotransferase | 2 H(+) + Protein histidine + D-fructofuranose 1-phosphate(2-) <=> beta-D-fructofuranose + Protein N(pi)-phospho-L-histidine | intracellular | 2.7.1.69 | Halsa_0020 | -
Protein-N(pai)-phosphohistidine:sugar N(pai)-phosphotransferase | 2 H(+) + Protein histidine + D-sorbitol-6-phosphate <=> D-mannitol + Protein N(pi)-phospho-L-histidine | intracellular | 2.7.1.69 | Halsa_1171 | -
Protein-N(pai)-phosphohistidine:sugar N(pai)-phosphotransferase | 2 H(+) + D-glucitol 6-phosphate + Protein histidine <=> D-glucitol + Protein N(pi)-phospho-L-histidine | intracellular | 2.7.1.69 | Halsa_2290 or Halsa_2291 or Halsa_2292 | -
ATP:D-fructose 6-phosphotransferase | H(+) + ADP + beta-D-fructofuranose 6-phosphate(2-) <=> beta-D-fructofuranose + ATP | intracellular | 2.7.1.1, 2.7.1.4 | Halsa_0732 or Halsa_0773 or MetaCyc_GHYV_736_MONOMER | -
ATP:D-fructose 1-phosphotransferase | H(+) + ADP + D-fructofuranose 1-phosphate(2-) <=> beta-D-fructofuranose + ATP | intracellular | 2.7.1.3 | Halsa_0020 | -
ATP:D-fructose-1-phosphate 6-phosphotransferase | H(+) + D-fructofuranose 1,6-bisphosphate(4-) + ADP <=> ATP + D-fructofuranose 1-phosphate(2-) | intracellular | 2.7.1.56 | Halsa_0018 or Halsa_0408 or Halsa_1172 or MetaCyc_GHYV_24_MONOMER or MetaCyc_GHYV_315_MONOMER or MetaCyc_GHYV_1185_MONOMER | -
L-Fuculose-1-phosphate lactaldehyde-lyase | (S)-lactaldehyde + glycerone phosphate <=> L-fuculose 1-phosphate(2-) | intracellular | 4.1.2.17 | Halsa_0656 or Halsa_2119 | -
ATP:D-fructose-6-phosphate 1-phosphotransferase | H(+) + D-fructofuranose 1,6-bisphosphate(4-) + ADP <=> ATP + beta-D-fructofuranose 6-phosphate(2-) | intracellular | 2.7.1.11 | Halsa_0309 or Halsa_1502 or Halsa_1817 or Halsa_1169 or MetaCyc_GHYV_315_MONOMER or MetaCyc_GHYV_1860_MONOMER or MetaCyc_GHYV_1532_MONOMER | -
D-Fructose-1,6-bisphosphate 1-phosphohydrolase | H2O + D-fructofuranose 1,6-bisphosphate(4-) <=> beta-D-fructofuranose 6-phosphate(2-) + phosphate | intracellular | 3.1.3.11 | Halsa_1169 or Halsa_0309 or Halsa_1502 or Halsa_1817 or MetaCyc_GHYV_1182_MONOMER | -
D-mannose-6-phosphate aldose-ketose-isomerase | beta-D-fructofuranose 6-phosphate(2-) <=> D-mannopyranose 6-phosphate(2-) | intracellular | 5.3.1.8 | Halsa_0745 or MetaCyc_GHYV_749_MONOMER | -
D-mannose 6-phosphate 1,6-phosphomutase | alpha-D-mannose 1-phosphate(2-) <=> D-mannopyranose 6-phosphate(2-) | intracellular | 5.4.2.8 | Halsa_0971 or MetaCyc_GHYV_1923_MONOMER | -
diphosphate:D-fructose-6-phosphate 1-phosphotransferase | H(+) + D-fructofuranose 1,6-bisphosphate(4-) + phosphate <=> diphosphate(3-) + beta-D-fructofuranose 6-phosphate(2-) | intracellular | 2.7.1.90 | Halsa_0309 or Halsa_1169 or Halsa_1502 or Halsa_1817 or MetaCyc_GHYV_1860_MONOMER | -
GTP:alpha-D-mannose-1-phosphate guanylyltransferase | H(+) + GTP + alpha-D-mannose 1-phosphate(2-) <=> diphosphate(3-) + GDP-alpha-D-mannose | intracellular | 2.7.7.13 | Halsa_0584 or Halsa_0658 or MetaCyc_GHYV_589_MONOMER or MetaCyc_GHYV_662_MONOMER | -
GDP:D-mannose-1-phosphate guanylyltransferase | H(+) + GDP-alpha-D-mannose + phosphate <=> H(+) + GDP(2-) + alpha-D-mannose 1-phosphate(2-) | intracellular | 2.7.7.22 | Halsa_0584 or Halsa_0658 | -
R03234 | H(+) + NADPH + L-sorbose 1-phosphate <=> D-glucitol 6-phosphate + NADP(+) | intracellular | 1.1.1.- | Halsa_0688 | -
R02438 | L-rhamnofuranose <=> L-rhamnopyranose | intracellular | - | - | -